sucrose degradation in Arabidopsis thaliana
Subsystem of Arnold2014_fum2_Cntl_Loopless (HAHerrmann/FluxSamplingCol0Fum2), a genome-scale metabolic model of Arabidopsis thaliana. It holds 3 reactions and 10 genes.

1. Suc synthase (SucS_c), EC 2.4.1.13
   Sucrose + Uridine diphosphate → Fructose + UDP-Glucose  (cytosol)
   Genes: 4*(SUS1 or SUS2 or SUS4) Closed in the default model.

2. Fructokinase (FrcK_c), EC 2.7.1.4
   ATP + Fructose → H+, proton + Fructose 6-phosphate + ADP  (cytosol)
   Genes: FLN1 or HXK2 or AT2G31390 or AT3G59480 Closed in the default model.

3. Fructofuranosidase (FrcFD_c), EC 3.2.1.26
   Sucrose + H2O, water → Glucose + Fructose  (cytosol)
   Genes: CINV1 or CINV2 Closed in the default model.